Gut microbiome atlas model msp_0271: Streptomycin biosynthesis
Organism: [Eubacterium] sp. CAG:180 (metagenomic species pangenome msp_0271)
5 reactions.
The model file names no subsystems; reactions are grouped by the subsystem or pathway that their identifiers have in BiGG, VMH, KEGG or MetaCyc, so a group may be only a fragment of its pathway.

- ATP + D-Glucose -> ADP + D-glucose-6-phosphate in the cytosol. ATP:D-glucose 6-phosphotransferase (EC 2.7.1.1, 2.7.1.2), no gene assigned.
- NADH + H+ + 2-Inosose -> NAD + L-Inositol in the cytosol. myo-Inositol:NAD+ 2-oxidoreductase (EC 1.1.1.18), no gene assigned.
- H2O + Inositol 3-phosphate -> Phosphate + H+ + L-Inositol in the cytosol. 1D-myo-Inositol 3-phosphate phosphahydrolase (EC 3.1.3.25), no gene assigned.
- Glucose-1-phosphate + TTP <-> PPi + dTDPglucose in the cytosol. dTTP:alpha-D-glucose-1-phosphate thymidylyltransferase (EC 2.7.7.24, 2.7.7.33), no gene assigned.
- dTDPglucose -> H2O + dTDP-4-oxo-6-deoxy-D-glucose in the cytosol. dTDPglucose 4,6-hydro-lyase (EC 4.2.1.46), no gene assigned.